A KEGG organism pathway
Organism: Mycobacterium tuberculosis RGTB327 (Prokaryotes > Bacteria > Actinomycetota > Mycobacterium)
Projected from a reference pathway through KEGG orthologs, so not all of it need apply to this organism.

Reaction sequence 1
(1) alpha-D-Glucose => alpha-D-Glucose 6-phosphate. ATP + alpha-D-Glucose <=> ADP + alpha-D-Glucose 6-phosphate (R01786, EC 2.7.1.2). Catalysed by glucokinase: MRGA327_04065. Alternatively: Polyphosphate + alpha-D-Glucose <=> Polyphosphate + alpha-D-Glucose 6-phosphate (R02189, EC 2.7.1.63). Catalysed by polyphosphate glucokinase: MRGA327_16575.
(2) alpha-D-Glucose 6-phosphate => D-Glucose 1-phosphate. D-Glucose 1-phosphate <=> alpha-D-Glucose 6-phosphate (R00959, EC 5.4.2.2). Catalysed by phosphoglucomutase: MRGA327_18865.
(3) D-Glucose 1-phosphate => UDP-glucose. UTP + D-Glucose 1-phosphate <=> Diphosphate + UDP-glucose (R00289, EC 2.7.7.9). Catalysed by UTP--glucose-1-phosphate uridylyltransferase: MRGA327_06240.

Reaction sequence 2
(1) D-Glucose 1-phosphate => dTDP-glucose. dTTP + D-Glucose 1-phosphate <=> Diphosphate + dTDP-glucose (R02328, EC 2.7.7.24). Catalysed by glucose-1-phosphate thymidylyltransferase: MRGA327_02115.
(2) dTDP-glucose => dTDP-4-oxo-6-deoxy-D-glucose. dTDP-glucose <=> dTDP-4-oxo-6-deoxy-D-glucose + H2O (R06513, EC 4.2.1.46). Catalysed by dTDP-glucose 4,6-dehydratase: MRGA327_21365, MRGA327_23310.
(3) dTDP-4-oxo-6-deoxy-D-glucose <=> dTDP-4-dehydro-beta-L-rhamnose (R06514, EC 5.1.3.13). Catalysed by dTDP-4-dehydrorhamnose 3,5-epimerase: MRGA327_21370.
(4) dTDP-4-dehydro-beta-L-rhamnose => dTDP-L-rhamnose. dTDP-L-rhamnose + NADP+ <=> dTDP-4-dehydro-beta-L-rhamnose + NADPH + H+ (R02777, EC 1.1.1.133). Catalysed by dTDP-4-dehydrorhamnose reductase: MRGA327_20115.

Reaction sequence 3
(1) D-Fructose 6-phosphate => D-Glucosamine 6-phosphate. L-Glutamine + D-Fructose 6-phosphate <=> L-Glutamate + D-Glucosamine 6-phosphate (R00768, EC 2.6.1.16). Catalysed by glutamine---fructose-6-phosphate transaminase (isomerizing): MRGA327_21200.
(2) D-Glucosamine 6-phosphate => alpha-D-Glucosamine 1-phosphate. alpha-D-Glucosamine 1-phosphate <=> D-Glucosamine 6-phosphate (R02060, EC 5.4.2.10). Catalysed by phosphoglucosamine mutase: glmM (MRGA327_21235).
(3) alpha-D-Glucosamine 1-phosphate => N-Acetyl-alpha-D-glucosamine 1-phosphate. Acetyl-CoA + alpha-D-Glucosamine 1-phosphate <=> CoA + N-Acetyl-alpha-D-glucosamine 1-phosphate (R05332, EC 2.3.1.157). Catalysed by bifunctional UDP-N-acetylglucosamine pyrophosphorylase / glucosamine-1-phosphate N-acetyltransferase: glmU (MRGA327_06390).
(4) N-Acetyl-alpha-D-glucosamine 1-phosphate => UDP-N-acetyl-alpha-D-glucosamine. UTP + N-Acetyl-alpha-D-glucosamine 1-phosphate <=> Diphosphate + UDP-N-acetyl-alpha-D-glucosamine (R00416, EC 2.7.7.23). Catalysed by bifunctional UDP-N-acetylglucosamine pyrophosphorylase / glucosamine-1-phosphate N-acetyltransferase: glmU.

Reaction sequence 4
(1) D-Fructose 6-phosphate <=> D-Mannose 6-phosphate. D-Mannose 6-phosphate <=> D-Fructose 6-phosphate (R00772, EC 5.3.1.8). Catalysed by mannose-6-phosphate isomerase: MRGA327_20040.
(2) D-Mannose 6-phosphate <=> D-Mannose 1-phosphate (R01818, EC 5.4.2.8). Catalysed by phosphomannomutase: manB (MRGA327_20050), MRGA327_20370.
(3) D-Mannose 1-phosphate => GDP-mannose. GTP + D-Mannose 1-phosphate <=> Diphosphate + GDP-mannose (R00885, EC 2.7.7.13). Catalysed by mannose-1-phosphate guanylyltransferase: MRGA327_20105.

Reaction sequence 5
(1) alpha-D-Galactose => alpha-D-Galactose 1-phosphate. ATP + alpha-D-Galactose <=> ADP + alpha-D-Galactose 1-phosphate (R01092, EC 2.7.1.6). Catalysed by galactokinase: MRGA327_03885.
(2) alpha-D-Galactose 1-phosphate => UDP-alpha-D-galactose. UDP-glucose + alpha-D-Galactose 1-phosphate <=> D-Glucose 1-phosphate + UDP-alpha-D-galactose (R00955, EC 2.7.7.12). Catalysed by UDPglucose--hexose-1-phosphate uridylyltransferase: MRGA327_03875, MRGA327_03880.

Reaction sequence 6
(1) GDP-mannose => GDP-4-dehydro-6-deoxy-D-mannose. GDP-mannose <=> GDP-4-dehydro-6-deoxy-D-mannose + H2O (R00888, EC 4.2.1.47). Catalysed by GDPmannose 4,6-dehydratase: MRGA327_09490.
(2) GDP-4-dehydro-6-deoxy-D-mannose => GDP-L-fucose. GDP-L-fucose + NADP+ <=> GDP-4-dehydro-6-deoxy-D-mannose + NADPH + H+ (R05692, EC 1.1.1.271). Catalysed by GDP-L-fucose synthase: MRGA327_09495.

Reaction sequence 7 (genes listed for only part of it)
(1) Sedoheptulose 7-phosphate <=> D-glycero-alpha-D-manno-Heptose 7-phosphate (R09769, EC 5.3.1.28). Catalysed by D-sedoheptulose 7-phosphate isomerase: MRGA327_00745.
(2) D-glycero-alpha-D-manno-Heptose 7-phosphate => D-glycero-alpha-D-manno-Heptose 1,7-bisphosphate. D-glycero-alpha-D-manno-Heptose 7-phosphate + ATP <=> D-glycero-alpha-D-manno-Heptose 1,7-bisphosphate + ADP (R09770, EC 2.7.1.168). Catalysed by D-glycero-alpha-D-manno-heptose-7-phosphate kinase: MRGA327_00755.
(3) D-glycero-alpha-D-manno-Heptose 1,7-bisphosphate => D-glycero-alpha-D-manno-Heptose 1-phosphate. D-glycero-alpha-D-manno-Heptose 1,7-bisphosphate + H2O <=> D-glycero-alpha-D-manno-Heptose 1-phosphate + Orthophosphate (R09771, EC 3.1.3.83). Catalysed by D-glycero-D-manno-heptose 1,7-bisphosphate phosphatase: MRGA327_00750.
(4) D-glycero-alpha-D-manno-Heptose 1-phosphate => GDP-D-glycero-alpha-D-manno-heptose. Reaction R09772. No gene is listed for this step.

Further reactions
Sedoheptulose 7-phosphate <=> D-glycero-beta-D-manno-Heptose 7-phosphate (R05645, EC 5.3.1.28). Catalysed by D-sedoheptulose 7-phosphate isomerase: MRGA327_00745.
D-glycero-beta-D-manno-Heptose 1,7-bisphosphate => D-glycero-beta-D-manno-Heptose 1-phosphate. D-glycero-beta-D-manno-Heptose 1,7-bisphosphate + H2O <=> D-glycero-beta-D-manno-Heptose 1-phosphate + Orthophosphate (R05647, EC 3.1.3.82). Catalysed by D-glycero-D-manno-heptose 1,7-bisphosphate phosphatase: MRGA327_00750.
UDP-glucose => UDP-glucuronate. UDP-glucose + H2O + 2 NAD+ <=> UDP-glucuronate + 2 NADH + 2 H+ (R00286, EC 1.1.1.22). Catalysed by UDPglucose 6-dehydrogenase: MRGA327_02055.
UDP-glucose <=> UDP-alpha-D-galactose (R00291, EC 5.1.3.2). Catalysed by UDP-glucose 4-epimerase: MRGA327_03170.
D-Glucose 1-phosphate => ADP-glucose. ATP + D-Glucose 1-phosphate <=> Diphosphate + ADP-glucose (R00948, EC 2.7.7.27). Catalysed by glucose-1-phosphate adenylyltransferase: glgC (MRGA327_07625).
dTDP-6-deoxy-beta-L-talose <=> dTDP-L-rhamnose (R10279, EC 5.1.3.25). Catalysed by dTDP-L-rhamnose 4-epimerase: MRGA327_03385.

The pathway described above: Biosynthesis of nucleotide sugars - Mycobacterium tuberculosis RGTB327
KEGG pathway mtg01250
Class: Pathway map

Modules complete in this genome
UDP-Glc biosynthesis, Glc => UDP-Glc (M00549)
UDP-Gal biosynthesis, Gal => UDP-Gal (M00554)
dTDP-L-Rha biosynthesis, Glc-1P => dTDP-L-Rha (M00793)
UDP-GlcNAc biosynthesis, prokaryotes, Fru-6P => UDP-GlcNAc (M00909)
GDP-L-Fuc biosynthesis, GDP-Man => GDP-L-Fuc (M01016)
GDP-Man biosynthesis, Fru-6P => GDP-Man (M01000)
